bin3.mdl (vicru93/Community-scale-metabolic-modelling-in-AD): Exchange and demand reactions
Organism: an organism or community that the file does not name
46 reactions.

Boundary reactions, extracellular space, both ways: D-fructose-6-phosphate; GSH; Zn2+; Acetate; 4-Hydroxybenzoate; L-Tyrosine; Ca2+; Fe-enterochlin; H+; Mg; L-Threonine; Riboflavin; GMP; S-Adenosyl-L-methionine; AMP; D-Lactate; D-Ribose; 5-Aminolevulinate; Thiamin; L-Glutamate; Citrate; NADP; Chorismate; Fumarate; CO2; Pyruvate; Co2+; Cl-; Sulfite; Mn2+; fe3; Cu2+; Tetrathionate; NH3; L-Tryptophan; L-Homoserine; Nitrite; Enterobactin; L-Methionine; H2O; 6-Phospho-D-gluconate; K+; Formate; CoA; Folate.

Boundary reactions, cytosol, leaves the system: Biomass.